One subsystem of SRR22360836_bin.7 (ParkinsonLab/Chicken_microbiome), a genome-scale metabolic model of an organism or community that the file does not name: 3 reactions and 3 genes.

- 2 H+ + NADH + beta-Alanine <=> H2O + NAD + 3-Aminopropanal in the cytosol. 3-aminopropanal:NAD+ oxidoreductase (EC 1.2.1.5), encoded by k141_30566_2932_1442.
- H2O + NAD + 4-Aminobutanal => 2 H+ + NADH + GABA in the cytosol. 4-aminobutanal:NAD+ 1-oxidoreductase (EC 1.2.1.3, 1.1.1.70), encoded by k141_30566_2929_1433.
- 2 H2O + NAD + 1-Pyrroline => 2 H+ + NADH + GABA in the cytosol. 1-pyrroline dehydrogenase (EC 1.2.1.19, 1.5.1.35), encoded by k141_30566_2857_1433.

Subsystem: putrescine degradation I